AGORA2 Pseudomonas aeruginosa 18A: Sphingolipid metabolism
Organism: Pseudomonas aeruginosa 18A
6 reactions and 3 genes.
Reactions are grouped by the subsystem they have in other AGORA2 strains.

- N-Acetyl-D-galactosaminyl-1,4-beta-N-acetylneuraminyl-2,3-alpha-D- galactosyl-1,4-beta-D-glucosylceramide + Water <=> N-acetylneuraminate + GA2 in the cytoplasm. N-Acetyl-D-galactosaminyl-(N-acetylneuraminyl)-D-galactosyl-D-glucosylceramide Hydrolase, encoded by WP_003113557.1.
- beta-D-Galactosyl-1,4-beta-D-glucosylceramide + N-acetylneuraminate <=> alpha-N-acetylneuraminosyl-(2->3)-beta-D-galactosyl-(1->4)-beta-D-glucosylceramide(1-) + Water in the cytoplasm. (N-Acetylneuraminyl)-D-galactosyl-D-glucosylceramide hydrolase, encoded by WP_003113557.1.
- N-acetylneuraminosyl-D-galactosyl-N-acetyl-D-galactosaminyl-(N-acetylneuraminosyl)-D-galactosyl-D-glucosylceramide dianion + Water => N-acetylneuraminate + ganglioside GM1 in the cytoplasm. Sialidase, Cytosol (Neu2), encoded by WP_003113557.1.
- N-acylsphingosine + Phosphatidylcholine => diglyceride + sphingomyelin betaine in the cytoplasm. Sphingomyelin Synthase (Homo Sapiens), encoded by WP_003112880.1.
- N-methylethanolaminium phosphate(1-) + S-Adenosyl-L-methionine <=> Phosphodimethylethanolamine + S-Adenosyl-L-homocysteine + 2 proton in the cytoplasm. S-Adenosyl-L-Methionine:Methylethanolamine Phosphate N-Methyltransferase (EC 2.1.1.103), encoded by WP_031638776.1.
- Phosphodimethylethanolamine + S-Adenosyl-L-methionine <=> S-Adenosyl-L-homocysteine + choline phosphate(1-) in the cytoplasm. S-Adenosyl-L-Methionine:Phosphodimethylethanolamine N-Methyltransferase (EC 2.1.1.103), encoded by WP_031638776.1.